# Cardiolipin Biosynthesis CL(10:0/a-13:0/i-13:0/17:0) (SMP0179424)

Organism: Homo sapiens
Category: Metabolic

## Description
Cardiolipin (CL) is an important component of the inner mitochondrial membrane where it constitutes about 20% of the total lipid composition. It is essential for the optimal function of numerous enzymes that are involved in mitochondrial energy metabolism (Wikipedia). Cardiolipin biosynthesis occurs mainly in the mitochondria, but there also exists an alternative synthesis route for CDP-diacylglycerol that takes place in the endoplasmic reticulum. This second route may supplement this pathway. All membrane-localized enzymes are coloured dark green in the image. First, dihydroxyacetone phosphate (or glycerone phosphate) from glycolysis is used by the cytosolic enzyme glycerol-3-phosphate dehydrogenase [NAD(+)] to synthesize sn-glycerol 3-phosphate. Second, the mitochondrial outer membrane enzyme glycerol-3-phosphate acyltransferase esterifies an acyl-group to the sn-1 position of sn-glycerol 3-phosphate to form 1-acyl-sn-glycerol 3-phosphate (lysophosphatidic acid or LPA). Third, the enzyme 1-acyl-sn-glycerol-3-phosphate acyltransferase converts LPA into phosphatidic acid (PA or 1,2-diacyl-sn-glycerol 3-phosphate) by esterifying an acyl-group to the sn-2 position of the glycerol backbone. PA is then transferred to the inner mitochondrial membrane to continue cardiolipin synthesis. Fourth, magnesium-dependent phosphatidate cytidylyltransferase catalyzes the conversion of PA into CDP-diacylglycerol. Fifth, CDP-diacylglycerol--glycerol-3-phosphate 3-phosphatidyltransferase synthesizes phosphatidylglycerophosphate (PGP). Sixth, phosphatidylglycerophosphatase and protein-tyrosine phosphatase dephosphorylates PGP to form phosphatidylglycerol (PG). Last, cardiolipin synthase catalyzes the synthesis of cardiolipin by transferring a phosphatidyl group from a second CDP-diacylglycerol to PG. It requires a divalent metal cation cofactor.

## References
PMID 16678169, PMID 21173190, PMID 22409430, PMID 18238778, PMID 24549054, PMID 7772607, PMID 14702039, PMID 17974005